Cardiolipin Biosynthesis CL(18:4(6Z,9Z,12Z,15Z)/16:1(9Z)/16:0/16:1(9Z)) (SMP0219255)

Organism: Homo sapiens
Category: Metabolic

Description:
Cardiolipin (CL) is an important component of the inner mitochondrial membrane where it constitutes about 20% of the total lipid composition. It is essential for the optimal function of numerous enzymes that are involved in mitochondrial energy metabolism (Wikipedia). Cardiolipin biosynthesis occurs mainly in the mitochondria, but there also exists an alternative synthesis route for CDP-diacylglycerol that takes place in the endoplasmic reticulum. This second route may supplement this pathway. All membrane-localized enzymes are coloured dark green in the image. First, dihydroxyacetone phosphate (or glycerone phosphate) from glycolysis is used by the cytosolic enzyme glycerol-3-phosphate dehydrogenase [NAD(+)] to synthesize sn-glycerol 3-phosphate. Second, the mitochondrial outer membrane enzyme glycerol-3-phosphate acyltransferase esterifies an acyl-group to the sn-1 position of sn-glycerol 3-phosphate to form 1-acyl-sn-glycerol 3-phosphate (lysophosphatidic acid or LPA). Third, the enzyme 1-acyl-sn-glycerol-3-phosphate acyltransferase converts LPA into phosphatidic acid (PA or 1,2-diacyl-sn-glycerol 3-phosphate) by esterifying an acyl-group to the sn-2 position of the glycerol backbone. PA is then transferred to the inner mitochondrial membrane to continue cardiolipin synthesis. Fourth, magnesium-dependent phosphatidate cytidylyltransferase catalyzes the conversion of PA into CDP-diacylglycerol. Fifth, CDP-diacylglycerol--glycerol-3-phosphate 3-phosphatidyltransferase synthesizes phosphatidylglycerophosphate (PGP). Sixth, phosphatidylglycerophosphatase and protein-tyrosine phosphatase dephosphorylates PGP to form phosphatidylglycerol (PG). Last, cardiolipin synthase catalyzes the synthesis of cardiolipin by transferring a phosphatidyl group from a second CDP-diacylglycerol to PG. It requires a divalent metal cation cofactor.

Reactions among these elements:
1. Dihydroxyacetone phosphate + NADH => Glycerol 3-phosphate + NAD; catalysed by Glycerol-3-phosphate dehydrogenase [NAD(+)], cytoplasmic (GPD1)
2. Stearidonoyl-CoA + Glycerol 3-phosphate => Coenzyme A + LysoPA(18:4(6Z,9Z,12Z,15Z)/0:0); catalysed by Glycerol-3-phosphate acyltransferase (GPAM)

Proteins:
Glycerol-3-phosphate dehydrogenase [NAD(+)], cytoplasmic (GPD1, P21695); 1-Acyl-sn-glycerol-3-phosphate acyltransferase epsilon (AGPAT5, Q9NUQ2); Phosphatidate cytidylyltransferase 2 (CDS2, O95674); CDP-diacylglycerol--glycerol-3-phosphate 3-phosphatidyltransferase, mitochondrial (PGS1, Q32NB8); Phosphatidylglycerophosphatase and protein-tyrosine phosphatase 1 (PTPMT1, Q8WUK0); Cardiolipin synthase (CRLS1, Q9UJA2); Glycerol-3-phosphate acyltransferase

Genes in the diagram:
GPAM

Metabolites:
CDP-DG(16:0/16:1(9Z)); Coenzyme A; Cytidine monophosphate; Cytidine triphosphate; Dihydroxyacetone phosphate; Glycerol 3-phosphate; Hydrogen Ion; LysoPA(18:4(6Z,9Z,12Z,15Z)/0:0); NAD; NADH; PA(18:4(6Z,9Z,12Z,15Z)/16:1(9Z)); Palmitoleyl-CoA; PG(16:0/16:0); Phosphate; Pyrophosphate; Stearidonoyl-CoA; Water

References:
PMID 16678169, PMID 21173190, PMID 22409430, PMID 16460752, PMID 24549054, PMID 7772607, PMID 14702039, PMID 17974005